Aromatic Compounds Degradation, B Ketoadipate pathway in an organism or community that the file does not name
Subsystem of 4A10 (sirno/niche_expansion_data), a genome-scale metabolic model of an organism or community that the file does not name. It holds 8 reactions and 5 genes.
The model file names no subsystems; reactions are grouped by the subsystem or pathway that their identifiers have in BiGG, VMH, KEGG or MetaCyc, so a group may be only a fragment of its pathway.

1. Benzoate 1,2-dioxygenase (BZ12DOX), EC 1.14.12.10
   H+ + NADH + O2 + Benzoate -> NAD+ + Cis-1,2-Dihydroxycyclohexa-3,5-diene-1-carboxylate  (cytosol)
   Genes: SEED_fig_1060_7_peg_2086

2. 1,2-dihydrodihydroxybenzoate dehydrogenase (BZDIOLDH), EC 1.3.1.25
   NAD+ + Cis-1,2-Dihydroxycyclohexa-3,5-diene-1-carboxylate -> CO2 + NADH + Catechol  (cytosol)

3. Vanillateoxygen oxidoreductase  demethylating (VNTDM), EC 1.14.13.82
   H+ + NADH + O2 + Vanillate -> Formaldehyde + H2O + NAD+ + 3,4-Dihydroxybenzoate  (cytosol)
   Genes: SEED_fig_1060_7_peg_2104

4. Protocatechuate 3 4 dioxygenase (PCADYOX), EC 1.13.11.3
   O2 + 3,4-Dihydroxybenzoate -> 2 H+ + Cis,cis-Butadiene-1,2,4-tricarboxylate  (cytosol)

5. MUCCY kt (MUCCY_kt), EC 5.5.1.2
   H+ + Cis,cis-Butadiene-1,2,4-tricarboxylate -> 4-Carboxymuconolactone  (cytosol)
   Genes: SEED_fig_1060_7_peg_1175

6. 4CMLCL kt (4CMLCL_kt), EC 4.1.1.44
   H+ + 4-Carboxymuconolactone -> CO2 + 5-Oxo-4,5-dihydrofuran-2-acetate  (cytosol)
   Genes: SEED_fig_1060_7_peg_3703

7. 3-oxoadipate enol-lactone hydrolase (OXOAEL), EC 3.1.1.24
   H2O + 5-Oxo-4,5-dihydrofuran-2-acetate -> H+ + 3-Oxoadipate  (cytosol)
   Genes: SEED_fig_1060_7_peg_1174

8. 3-oxoadipate CoA-transferase (3OADPCOAT), EC 2.8.3.6
   Succinyl-CoA + 3-Oxoadipate -> 3-Oxoadipyl-CoA + Succinate  (cytosol)

Genes: SEED_fig_1060_7_peg_3703, SEED_fig_1060_7_peg_2086, SEED_fig_1060_7_peg_1175, SEED_fig_1060_7_peg_1174, SEED_fig_1060_7_peg_2104